Path2Models BMID000000140982: Cysteine and methionine metabolism
Organism: Mycoplasma mycoides subsp. mycoides SC (strain PG1)
8 reactions and 5 genes.
The model assigns no subsystems; reactions are grouped by the KEGG pathway of their KEGG reaction, so a group may be only a fragment of its pathway. Arrows are two-way because the pipeline did not curate directions.

1. Methylthioadenosine methylthioribohydrolase, EC 3.2.2.16, 3.2.2.9
   adenine + 5-S-methyl-5-thio-alpha-D-ribofuranose ⇌ 5'-S-methyl-5'-thioadenosine + H2O  (intracellular)
   Genes: MSC_0443

2. L-cystathionine L-homocysteine-lyase (deaminating; pyruvate-forming), EC 4.4.1.8
   H2O + L-cystathionine dizwitterion ⇌ homocysteine zwitterion + NH4(+) + pyruvate  (intracellular)
   Genes: MSC_0794

3. L-Cystine L-Cysteine-lyase (deaminating), EC 4.4.1.1, 4.4.1.8
   H2O + L-cystine zwitterion ⇌ NH4(+) + pyruvate + 3-disulfanyl-L-alanine zwitterion  (intracellular)
   Genes: MSC_0794

4. L-Cysteine hydrogen-sulfide-lyase (deaminating; pyruvate-forming), EC 4.1.99.1, 4.4.1.1, 4.4.1.8
   H2O + L-cysteine zwitterion ⇌ H(+) + NH4(+) + pyruvate + hydrogen sulfide  (intracellular)
   Genes: MSC_0794

5. ATP:L-methionine S-adenosyltransferase, EC 2.5.1.6
   H2O + ATP + L-methionine zwitterion ⇌ diphosphate(3-) + S-adenosyl-L-methionine + phosphate  (intracellular)
   Genes: MSC_0492

6. S-Adenosyl-L-methionine:DNA (cytosine-5-)-methyltransferase, EC 2.1.1.37
   H(+) + a DNA 5-methylcytosine + S-adenosyl-L-homocysteine ⇌ DNA-Cytosines + S-adenosyl-L-methionine  (intracellular)
   Genes: MSC_0216

7. S-Adenosyl-L-homocysteine homocysteinylribohydrolase, EC 3.2.2.9
   adenine + S-(5-deoxy-D-ribos-5-yl)-L-homocysteine zwitterion ⇌ S-adenosyl-L-homocysteine + H2O  (intracellular)
   Genes: MSC_0443

8. 3-Mercaptolactate:NAD+ oxidoreductase, EC 1.1.1.27
   H(+) + NADH(2-) + 3-mercaptopyruvate ⇌ NAD(+) + 3-Mercaptolactate  (intracellular)
   Genes: MSC_0532